bacterial bioluminescence in an organism or community that the file does not name
Subsystem of GCA_040096145.1 (dienerlab/2026_strain_course), a genome-scale metabolic model of an organism or community that the file does not name. It holds 21 reactions and 7 genes.

- H2O + Palmitoyl-CoA => H+ + CoA + Palmitate in the cytosol. Palmitoyl-CoA hydrolase (EC 3.1.2.2), encoded by JBBMFH010000006_1_108.
- 2 H+ + NADH + FMN => NAD + FMNH2 in the cytosol. FMNH2:NAD+ oxidoreductase (EC 1.5.1.39), encoded by JBBMFH010000002_1_39 or JBBMFH010000009_1_65 or JBBMFH010000018_1_24.
- 2 H+ + NADPH + FMN => NADP + FMNH2 in the cytosol. FMNH2:NADP+ oxidoreductase (EC 1.5.1.39), encoded by JBBMFH010000002_1_39 or JBBMFH010000009_1_65 or JBBMFH010000018_1_24.
- H2O + Dodecanoyl-ACP => H+ + ACP + ddca in the cytosol. Dodecanoyl-[acyl-carrier-protein] hydrolase (EC 3.1.2.14), encoded by JBBMFH010000006_1_108 or JBBMFH010000006_1_99 or JBBMFH010000014_1_37 or JBBMFH010000014_1_77.
- H2O + Decanoyl-ACP => H+ + ACP + Decanoate in the cytosol. fatty-acyl-ACP hydrolase (EC 3.1.2.14), encoded by JBBMFH010000006_1_108.
- H2O + Myristoyl-ACP => H+ + ACP + Myristic acid in the cytosol. fatty-acyl-ACP hydrolase (EC 3.1.2.14), encoded by JBBMFH010000006_1_108.
- H2O + Octanoyl-ACP => H+ + ACP + octanoate in the cytosol. fatty-acyl-ACP hydrolase (EC 3.1.2.14), encoded by JBBMFH010000006_1_108.
- H2O + Decanoyl-CoA => H+ + CoA + Decanoate in the cytosol. decanoyl-CoA hydrolase (EC 3.1.2.2), encoded by JBBMFH010000006_1_108.
- H2O + Lauroyl-CoA => H+ + CoA + ddca in the cytosol. lauroyl-CoA hydrolase (EC 3.1.2.2), encoded by JBBMFH010000006_1_108.
- H2O + Myristoyl-CoA => H+ + CoA + Myristic acid in the cytosol. myristoyl-CoA hydrolase (EC 3.1.2.2), encoded by JBBMFH010000006_1_108.
- H2O + strcoa => H+ + CoA + ocdca in the cytosol. Stearoyl-CoA hydrolase (EC 3.1.2.2), encoded by JBBMFH010000006_1_108.
- H2O + Octadecanoyl-ACP => H+ + ACP + ocdca in the cytosol. fatty-acyl-ACP hydrolase (EC 3.1.2.14), encoded by JBBMFH010000006_1_108.
- H2O + Icosanoyl-CoA => 2 H+ + CoA + Arachidic acid in the cytosol. Icosanoyl-CoA hydrolase (EC 3.1.2.2), encoded by JBBMFH010000006_1_108.
- H2O + Oleoyl-CoA => H+ + CoA + Oleate in the cytosol. Oleoyl-CoA hydrolase (EC 3.1.2.2), encoded by JBBMFH010000006_1_108.
- H2O + Linoleoyl-CoA => 2 H+ + CoA + Linoleate in the cytosol. Linoleoyl-CoA hydrolase (EC 3.1.2.2), encoded by JBBMFH010000006_1_108.
- H2O + alpha-Linolenoyl-CoA => 2 H+ + CoA + Linolenate in the cytosol. rxn11713 (EC 3.1.2.2), encoded by JBBMFH010000006_1_108.
- H2O + (5Z,8Z,11Z,14Z,17Z)-Icosapentaenoyl-CoA => 2 H+ + CoA + Eicosapentaenoic acid in the cytosol. rxn11714 (EC 3.1.2.2), encoded by JBBMFH010000006_1_108.
- H2O + (4Z,7Z,10Z,13Z,16Z,19Z)-Docosahexaenoyl-CoA => 2 H+ + CoA + Docosahexaenoic acid in the cytosol. rxn11715 (EC 3.1.2.2), encoded by JBBMFH010000006_1_108.
- H2O + gamma-Linolenoyl-CoA => 2 H+ + CoA + Gamolenic acid in the cytosol. rxn11716 (EC 3.1.2.2), encoded by JBBMFH010000006_1_108.
- H2O + 8,11,14-Icosatrienoyl-CoA => 2 H+ + CoA + 8,11,14-Icosatrienoate in the cytosol. rxn11717 (EC 3.1.2.2), encoded by JBBMFH010000006_1_108.
- H2O + Arachidonyl-CoA => 2 H+ + CoA + Arachidonate in the cytosol. rxn11718 (EC 3.1.2.2), encoded by JBBMFH010000006_1_108.

Genes: JBBMFH010000006_1_108, JBBMFH010000002_1_39, JBBMFH010000009_1_65, JBBMFH010000018_1_24, JBBMFH010000006_1_99, JBBMFH010000014_1_37, JBBMFH010000014_1_77